One subsystem of The Consensus Genome-Scale Metabolic Model of Yeast (hongzhonglu/digital_cell_course), a genome-scale metabolic model of Saccharomyces cerevisiae S288C: 63 reactions and 36 genes.

1. 3',5'-cyclic-nucleotide phosphodiesterase, EC 3.1.4.53
   3',5'-cyclic dAMP + H2O → dAMP + H+  (cytoplasm)
   Genes: PDE2

2. deoxyadenylate kinase
   ATP + dAMP ⇌ ADP + dADP  (cytoplasm)
   Genes: FAP7

3. guanylate kinase (GMP:dATP), EC 2.7.4.8
   dATP + GMP ⇌ dADP + GDP  (cytoplasm)
   Genes: GUK1

4. dADP deamination
   dADP + H+ + H2O → ammonium + dIDP  (cytoplasm)

5. 3',5'-cyclic-nucleotide phosphodiesterase, EC 3.1.4.53
   3',5'-cyclic IMP + H2O → H+ + IMP  (cytoplasm)
   Genes: PDE2

6. adenylosuccinate synthase, EC 6.3.4.4
   GTP + IMP + L-aspartate → adenylo-succinate + GDP + 2 H+ + phosphate  (cytoplasm)
   Genes: ADE12

7. adenylosuccinate lyase, EC 4.3.2.2
   adenylo-succinate ⇌ AMP + fumarate  (cytoplasm)
   Genes: ADE13

8. IMP dehydrogenase, EC 1.1.1.205
   H2O + IMP + NAD → H+ + NADH + xanthosine-5-phosphate  (cytoplasm)
   Genes: IMD2 or IMD3 or IMD4
   Evidence: PMID 11003640

9. GMP synthase, EC 6.3.5.2
   ATP + H2O + L-glutamine + xanthosine-5-phosphate → AMP + diphosphate + GMP + 2 H+ + L-glutamate  (cytoplasm)
   Genes: GUA1

10. 5'-nucleotidase (GMP)
   GMP + H2O → guanosine + phosphate  (cytoplasm)
   Genes: PHM8
   Evidence: PMID 23670538

11. guanosine phosphorylase, EC 2.4.2.1
   guanosine + phosphate ⇌ alpha-D-ribose 1-phosphate(2-) + guanine  (cytoplasm)
   Genes: PNP1
   Evidence: PMID 23670538

12. inosine phosphorylase, EC 2.4.2.1
   inosine + phosphate ⇌ alpha-D-ribose 1-phosphate(2-) + hypoxanthine  (cytoplasm)
   Genes: PNP1
   Evidence: PMID 23670538

13. adenosine phosphorylase, EC 2.4.2.1
   adenosine + phosphate ⇌ adenine + alpha-D-ribose 1-phosphate(2-)  (cytoplasm)
   Genes: PNP1
   Note: New rxns from databases curation (PR #304)

14. deoxyguanosine phosphorylase, EC 2.4.2.1
   2'-deoxyguanosine + phosphate ⇌ guanine + 2-deoxy-D-ribose 1-phosphate  (cytoplasm)
   Genes: PNP1
   Note: New rxns from databases curation (PR #304)

15. guanosine kinase
   ATP + guanosine → ADP + GMP + H+  (cytoplasm)

16. 5'-nucleotidase (XMP)
   H2O + xanthosine-5-phosphate → phosphate + xanthosine  (cytoplasm)

17. inosine monophosphate cyclohydrolase, EC 2.1.2.3, 3.5.4.10
   phosphoribosyl-formamido-carboxamide ⇌ H2O + IMP  (cytoplasm)
   Genes: ADE16 or ADE17

18. 3',5'-cyclic-nucleotide phosphodiesterase, EC 3.1.4.53
   3',5'-cyclic CMP + H2O → CMP + H+  (cytoplasm)
   Genes: PDE2

19. adenosine monophosphate deaminase, EC 3.5.4.6
   AMP + H+ + H2O → ammonium + IMP  (cytoplasm)
   Genes: AMD1

20. adenylate cyclase, EC 4.6.1.1
   ATP → 3',5'-cyclic AMP + diphosphate  (cytoplasm)
   Genes: CYR1

21. 3',5'-cyclic-nucleotide phosphodiesterase, EC 3.1.4.17, 3.1.4.53
   3',5'-cyclic AMP + H2O → AMP + H+  (cytoplasm)
   Genes: PDE1 or PDE2

22. adenylate kinase, EC 2.7.4.3
   AMP + ATP → 2 ADP  (cytoplasm)
   Genes: FAP7 or ADK1

23. nucleoside diphosphatase, EC 3.6.1.5
   ADP + H2O → AMP + H+ + phosphate  (cytoplasm)
   Genes: YND1
   Evidence: PMID 10409709

24. nucleoside diphosphatase, EC 3.6.1.5
   GDP + H2O → GMP + H+ + phosphate  (cytoplasm)
   Genes: YND1
   Evidence: PMID 10409709

25. nucleoside diphosphate kinase, EC 2.7.4.6
   ATP + GDP → ADP + GTP  (cytoplasm)
   Genes: YNK1

26. nucleoside triphosphatase, EC 3.6.1.5
   GTP + H2O → GDP + H+ + phosphate  (cytoplasm)
   Genes: FUN12 or DNM1 or YND1
   Evidence: PMID 10409709

27. phosphoribosylpyrophosphate amidotransferase, EC 2.4.2.14
   H2O + L-glutamine + PRPP → 5-phosphoribosylamine + diphosphate + L-glutamate  (cytoplasm)
   Genes: ADE4

28. phosphoribosylglycinamidine synthetase, EC 6.3.3.1, 6.3.4.13
   5-phosphoribosylamine + ATP + L-glycine → 5-phospho-ribosyl-glycineamide + ADP + H+ + phosphate  (cytoplasm)
   Genes: ADE57

29. glycinamide ribotide transformylase, EC 2.1.2.2
   10-formyl-THF + 5-phospho-ribosyl-glycineamide → 5'-phosphoribosyl-N-formylglycineamide + H+ + THF  (cytoplasm)
   Genes: ADE8

30. 5'-phosphoribosylformyl glycinamidine synthetase, EC 6.3.5.3
   5'-phosphoribosyl-N-formylglycineamide + ATP + H2O + L-glutamine → 5'-phosphoribosyl-N-formylglycineamidine + ADP + H+ + L-glutamate + phosphate  (cytoplasm)
   Genes: ADE6

31. phopshoribosylaminoimidazole synthetase, EC 6.3.3.1, 6.3.4.13
   5'-phosphoribosyl-N-formylglycineamidine + ATP → 5'-phosphoribosyl-5-aminoimidazole + ADP + H+ + phosphate  (cytoplasm)
   Genes: ADE57
   Note: MetaNetX ID curated (PR #220) | alternative MetaNetX ID MNXR108734 (PR #220) | model.S(601,678) curated (PR #222)

32. phosphoribosylaminoimidazole-carboxylase, EC 4.1.1.21
   5'-phosphoribosyl-5-aminoimidazole + carbon dioxide → H+ + phosphoribosyl-carboxy-aminoimidazole  (cytoplasm)
   Genes: ADE2
   Note: alternative MetaNetX ID MNXR136160 (PR #220) | KEGG ID curated (PR #220) | alternative KEGG ID "R07404, R7405" (PR #220) | model.S(288,700) curated (PR #222) | model.S(324,700) curated (PR #222) | model.S(610,700) curated (PR #222) | model.S(1035,700) curated (PR #222)

33. phosphoribosyl amino imidazolesuccinocarbozamide synthetase, EC 6.3.2.6
   ATP + L-aspartate + phosphoribosyl-carboxy-aminoimidazole → 5'-phosphoribosyl-4-(N-succinocarboxamide)-5-aminoimidazole + ADP + 2 H+ + phosphate  (cytoplasm)
   Genes: ADE1
   Note: model.S(601,697) curated (PR #222)

34. adenylosuccinate lyase (AICAR), EC 4.3.2.2
   5'-phosphoribosyl-4-(N-succinocarboxamide)-5-aminoimidazole → AICAR + fumarate  (cytoplasm)
   Genes: ADE13

35. phosphoribosylaminoimidazolecarboxamide formyltransferase, EC 2.1.2.3, 3.5.4.10
   10-formyl-THF + AICAR ⇌ phosphoribosyl-formamido-carboxamide + THF  (cytoplasm)
   Genes: ADE16 or ADE17

36. guanosine phosphorylase, EC 2.4.2.1
   guanosine + phosphate ⇌ alpha-D-ribose 1-phosphate(2-) + guanine  (mitochondrion)
   Genes: PNP1
   Evidence: PMID 23670538

37. ribonucleoside-triphosphate reductase (ATP)
   ATP + H+ + TRX1 → dATP + H2O + TRX1 disulphide  (cytoplasm)
   Genes: TRX2
   Note: alternative MetaNetX ID MNXR137376 (PR #220) | model.S(601,741) curated (PR #222)

38. dATP deamination
   dATP + H+ + H2O → ammonium + dITP  (cytoplasm)

39. Endopolyphosphatase (EC 3.6.1.10) (Deoxyadenosine triphosphate phosphohydrolase) (dATP phosphohydrolase) (EC 3.6.1.-) (Exopolyphosphatase) (EC 3.6.1.11) (Phosphate metabolism protein 5)
   dATP + H2O → dADP + H+ + phosphate  (cytoplasm)
   Genes: PPN1
   Note: added after new annotation (PR #142)

40. ribonucleoside-triphosphate reductase (GTP)
   GTP + H+ + TRX1 → dGTP + H2O + TRX1 disulphide  (cytoplasm)
   Genes: TRX2
   Note: alternative MetaNetX ID MNXR137377 (PR #220) | model.S(601,743) curated (PR #222)

41. nucleoside-triphosphatase (dGTP)
   dGTP + H2O → dGDP + H+ + phosphate  (cytoplasm)

42. deoxyguanylate kinase (dGMP:ATP), EC 2.7.4.8
   ATP + dGMP ⇌ ADP + dGDP  (cytoplasm)
   Genes: GUK1

43. nucleoside-diphosphatase (dGDP)
   dGDP + H2O → dGMP + H+ + phosphate  (cytoplasm)

44. ribonucleotide reductase, EC 1.17.4.1
   ADP + H+ + TRX1 → dADP + H2O + TRX1 disulphide  (cytoplasm)
   Genes: RNR1 or RNR4 or RNR3 or RNR2
   Note: alternative MetaNetX ID MNXR137337 (PR #220) | model.S(601,745) curated (PR #222)

45. ribonucleotide reductase, EC 1.17.4.1
   ADP + H+ + TRX1 → dADP + H2O + TRX1 disulphide  (nucleus)
   Genes: RNR1 or RNR4 or RNR3 or RNR2
   Note: alternative MetaNetX ID MNXR137337 (PR #220) | model.S(607,746) curated (PR #222)

46. ribonucleotide reductase, EC 1.17.4.1
   GDP + H+ + TRX1 → dGDP + H2O + TRX1 disulphide  (cytoplasm)
   Genes: RNR1 or RNR4 or RNR3 or RNR2
   Note: alternative MetaNetX ID MNXR137338 (PR #220) | model.S(601,749) curated (PR #222)

47. ribonucleotide reductase, EC 1.17.4.1
   GDP + H+ + TRX1 → dGDP + H2O + TRX1 disulphide  (nucleus)
   Genes: RNR1 or RNR4 or RNR3 or RNR2
   Note: alternative MetaNetX ID MNXR137338 (PR #220) | model.S(607,750) curated (PR #222)

48. 5'-nucleotidase (AMP)
   AMP + H2O → adenosine + phosphate  (cytoplasm)

49. adenosine kinase, EC 2.7.1.20
   adenosine + ATP → ADP + AMP + H+  (cytoplasm)
   Genes: ADO1

50. ATP deamination
   ATP + H+ + H2O → ammonium + ITP  (cytoplasm)

51. nucleoside triphosphatase, EC 3.6.1.5
   H2O + ITP → H+ + IDP + phosphate  (cytoplasm)
   Genes: YND1

52. nucleoside diphosphatase, EC 3.6.1.5
   H2O + IDP → H+ + IMP + phosphate  (cytoplasm)
   Genes: YND1

53. ADP deamination
   ADP + H+ + H2O → ammonium + IDP  (cytoplasm)

54. insosine kinase
   ATP + inosine → ADP + H+ + IMP  (cytoplasm)

55. ADP-ribose pyrophosphatase (EC 3.6.1.13) (ADP-ribose diphosphatase) (ADP-ribose phosphohydrolase) (Adenosine diphosphoribose pyrophosphatase) (ADPR-PPase)
   H2O + ADP-ribose ⇌ AMP + 2 H+ + D-ribofuranose 5-phosphate  (cytoplasm)
   Genes: YSA1
   Note: added after new annotation (PR #142)

56. Polyphosphate phosphohydrolase, EC 3.6.1.10, 3.6.1.-, 3.6.1.11
   H2O + polyphosphate ⇌ H+ + 2 phosphate  (cytoplasm)
   Genes: PPX1 or PPN1
   Note: added after new annotation (PR #142)

57. alkaline phosphatase, EC 3.1.3.-
   H2O + guanosine 2'-monophosphate → guanosine + phosphate  (cytoplasm)
   Note: added after the Biolog update (PR #149); metacyc:RXN-14512;guanosine 2'-monophosphate_P Source

58. Guanosine 3'-phosphate phosphohydrolase, EC 3.1.3.6
   H2O + 3'-GMP → guanosine + phosphate  (cytoplasm)
   Note: added after the Biolog update (PR #149); rhea:27862;3'-GMP_P Source

59. adenosine 3'-phosphate phosphohydrolase, EC 3.1.3.6
   H2O + 3'-AMP → adenosine + phosphate  (cytoplasm)
   Note: added after the Biolog update (PR #149); rhea:27898;3'-AMP_P Source

60. Triphosphate phosphohydrolase, EC 3.6.1.25
   H2O + triphosphate → diphosphate + phosphate  (cytoplasm)
   Genes: PPX1 or PPN1
   Note: added after the Biolog update (PR #149); rhea:14157;triphosphate_P Source

61. alkaline phosphatase, EC 3.1.3.-
   adenosine 2'-phosphate + H2O → adenosine + phosphate  (cytoplasm)
   Note: added after the Biolog update (PR #149); rhea:37343;adenosine 2'-phosphate_P Source

62. guanylate cyclase, EC 4.6.1.2
   GTP → 3',5'-cyclic GMP + diphosphate  (cytoplasm)
   Genes: CYR1
   Note: New rxns from databases curation (PR #304)

63. 3',5'-cyclic-nucleotide phosphodiesterase, EC 3.1.4.53
   3',5'-cyclic GMP + H2O → GMP + H+  (cytoplasm)
   Genes: PDE2

Genes: PDE1, PDE2, ADE6, ADO1, AMD1, CYR1, FAP7, ADK1, ADE13, ADE12, GUK1, ADE8, GUA1, IMD2, IMD3, IMD4, ADE16, ADE17, YND1, YNK1, FUN12, DNM1, ADE57, ADE1, ADE2, ADE4, PNP1, TRX2, RNR1, RNR4, RNR3, RNR2, PHM8, YSA1, PPX1, PPN1

Subsystem: Purine metabolism